One subsystem of bin34.mdl (vicru93/Community-scale-metabolic-modelling-in-AD), a genome-scale metabolic model of an organism or community that the file does not name: 7 reactions and 14 genes.
The model file names no subsystems; reactions are grouped by the subsystem or pathway that their identifiers have in BiGG, VMH, KEGG or MetaCyc, so a group may be only a fragment of its pathway.

1. dTTP:alpha-D-glucose-1-phosphate thymidylyltransferase, EC 2.7.7.24
   Glucose-1-phosphate + TTP -> PPi + dTDPglucose  (cytosol)
   Genes: bin34.fa_assembly.RAST.CDS.395_mRNA and bin34.fa_assembly.RAST.CDS.395
   Rhea 15228; KEGG R02328; MetaNetX MNXR140045, MNXR99846

2. dTDPglucose 4,6-hydro-lyase, EC 4.2.1.46
   dTDPglucose -> H2O + dTDP-4-oxo-6-deoxy-D-glucose  (cytosol)
   Genes: bin34.fa_assembly.RAST.CDS.187_mRNA and bin34.fa_assembly.RAST.CDS.187
   Rhea 17224; KEGG R06513; MetaNetX MNXR104761

3. dTDP-4-dehydro-6-deoxy-D-glucose 3,5-epimerase, EC 5.1.3.13
   dTDP-4-oxo-6-deoxy-D-glucose <-> dTDP-4-oxo-L-rhamnose  (cytosol)
   Genes: bin34.fa_assembly.RAST.CDS.188 and bin34.fa_assembly.RAST.CDS.188_mRNA
   Rhea 16972; KEGG R06514; MetaNetX MNXR104759

4. dTDP-6-deoxy-L-mannose:NADP+ 4-oxidoreductase, EC 1.1.1.133
   NADP + dTDP-rhamnose <-> NADPH + H+ + dTDP-4-oxo-L-rhamnose  (cytosol)
   Genes: bin34.fa_assembly.RAST.CDS.952 and bin34.fa_assembly.RAST.CDS.952_mRNA
   Rhea 21799; KEGG R02777; MetaNetX MNXR104760, MNXR139139

5. 1D-myo-inositol-3-phosphate lyase (isomerizing), EC 5.5.1.4
   D-glucose-6-phosphate <-> Inositol 3-phosphate  (cytosol)
   Genes: bin34.fa_assembly.RAST.CDS.2180 and bin34.fa_assembly.RAST.CDS.2180_mRNA
   Rhea 10719, 10717; KEGG R07324; MetaNetX MNXR101575

6. 1D-myo-Inositol 3-phosphate phosphohydrolase, EC 3.1.3.25
   H2O + Inositol 3-phosphate -> Phosphate + L-Inositol  (cytosol)
   Genes: bin34.fa_assembly.RAST.CDS.688_mRNA and bin34.fa_assembly.RAST.CDS.688
   Rhea 30740, 30742; KEGG R01187; MetaNetX MNXR101574

7. myo-Inositol:NAD+ 2-oxidoreductase, EC 1.1.1.18
   NAD + L-Inositol <-> NADH + H+ + 2-Inosose  (cytosol)
   Genes: bin34.fa_assembly.RAST.CDS.1040_mRNA and bin34.fa_assembly.RAST.CDS.1040
   Rhea 16952; KEGG R01183; MetaNetX MNXR100842

Subsystem: Streptomycin biosynthesis